Nucleotide Salvage Pathway in an organism or community that the file does not name
Subsystem of iNJ661_middlebrook_ficha2 (rocobull/Trabalho_BS_Grupo1), a genome-scale metabolic model of an organism or community that the file does not name. It holds 78 reactions.
The model file names no subsystems; reactions are grouped by the subsystem or pathway that their identifiers have in BiGG, VMH, KEGG or MetaCyc, so a group may be only a fragment of its pathway.

1. adenylate kinase, EC 2.7.4.3
   AMP + ATP ⇌ 2 ADP  (cytoplasm)

2. adentylate kinase (GTP), EC 2.7.4.10, 2.7.4.4
   AMP + GTP ⇌ ADP + GDP  (cytoplasm)

3. adentylate kinase (ITP)
   AMP + ITP ⇌ ADP + IDP  (cytoplasm)

4. adenylate cyclase, EC 4.6.1.1
   ATP → cAMP + Diphosphate  (cytoplasm)

5. 3',5'-cyclic-nucleotide phosphodiesterase, EC 3.1.4.17, 3.1.4.53
   cAMP + H2O → AMP + H+  (cytoplasm)

6. cytidylate kinase (CMP), EC 2.7.4.14, 2.7.4.25
   ATP + CMP ⇌ ADP + CDP  (cytoplasm)

7. nucleoside-diphosphate kinase (ATP:CDP), EC 2.7.4.6
   ATP + CDP ⇌ ADP + CTP  (cytoplasm)

8. Nucleoside triphosphate pyrophosphorylase (ctp), EC 3.6.1.65, 3.6.1.8, 3.6.1.9
   CTP + H2O → CMP + H+ + Diphosphate  (cytoplasm)

9. ribonucleoside-diphosphate reductase (CDP), EC 1.17.4.1
   CDP + Reduced thioredoxin → dCDP + H2O + Oxidized thioredoxin  (cytoplasm)

10. cytidylate kinase (dCMP), EC 2.7.4.13, 2.7.4.14, 2.7.4.25
   ATP + dCMP ⇌ ADP + dCDP  (cytoplasm)

11. nucleoside-diphosphate kinase (ATP:dCDP), EC 2.7.4.6
   ATP + dCDP ⇌ ADP + dCTP  (cytoplasm)

12. dCTP deaminase, EC 3.5.4.13
   dCTP + H+ + H2O → dUTP + Ammonium  (cytoplasm)

13. dUTP diphosphatase, EC 3.6.1.-, 3.6.1.23, 3.6.1.9
   dUTP + H2O → dUMP + H+ + Diphosphate  (cytoplasm)

14. 5'-nucleotidase (dUMP), EC 3.1.3.5, 3.1.3.89
   dUMP + H2O → Deoxyuridine + Phosphate  (cytoplasm)

15. deoxyuridine kinase (ATP:Deoxyuridine), EC 2.7.1.145, 2.7.1.21
   ATP + Deoxyuridine → ADP + dUMP + H+  (cytoplasm)

16. thymidylate synthase, EC 2.1.1.45
   dUMP + 5,10-Methylenetetrahydrofolate → 7,8-Dihydrofolate + dTMP  (cytoplasm)

17. dTMP kinase, EC 2.7.4.12, 2.7.4.13, 2.7.4.9
   ATP + dTMP ⇌ ADP + dTDP  (cytoplasm)

18. nucleoside-diphosphate kinase (ATP:dTDP), EC 2.7.4.6
   ATP + dTDP ⇌ ADP + dTTP  (cytoplasm)

19. Nucleoside triphosphate pyrophosphorylase (dttp), EC 3.6.1.19, 3.6.1.9
   dTTP + H2O → dTMP + H+ + Diphosphate  (cytoplasm)

20. 5'-nucleotidase (dTMP), EC 3.1.3.35, 3.1.3.5, 3.1.3.89
   dTMP + H2O → Phosphate + Thymidine  (cytoplasm)

21. thymidine kinase (ATP:thymidine), EC 2.7.1.145, 2.7.1.21
   ATP + Thymidine → ADP + dTMP + H+  (cytoplasm)

22. thymidine phosphorylase, EC 2.4.2.2, 2.4.2.4
   Phosphate + Thymidine ⇌ 2-Deoxy-D-ribose 1-phosphate + Thymine  (cytoplasm)

23. deoxyuridine phosphorylase, EC 2.4.2.1, 2.4.2.2, 2.4.2.3
   Deoxyuridine + Phosphate ⇌ 2-Deoxy-D-ribose 1-phosphate + Uracil  (cytoplasm)

24. purine-nucleoside phosphorylase (Deoxyadenosine), EC 2.4.2.1
   Deoxyadenosine + Phosphate ⇌ 2-Deoxy-D-ribose 1-phosphate + Adenine  (cytoplasm)

25. purine-nucleoside phosphorylase (Deoxyguanosine), EC 2.4.2.1, 2.4.2.4
   Deoxyguanosine + Phosphate ⇌ 2-Deoxy-D-ribose 1-phosphate + Guanine  (cytoplasm)

26. purine-nucleoside phosphorylase (Deoxyinosine), EC 2.4.2.1, 2.4.2.4
   Deoxyinosine + Phosphate ⇌ 2-Deoxy-D-ribose 1-phosphate + Hypoxanthine  (cytoplasm)

27. hypoxanthine phosphoribosyltransferase (Hypoxanthine), EC 2.4.2.8
   Hypoxanthine + 5-Phospho-alpha-D-ribose 1-diphosphate → IMP + Diphosphate  (cytoplasm)

28. 5'-nucleotidase (IMP), EC 3.1.3.5, 3.1.3.99
   H2O + IMP → Inosine + Phosphate  (cytoplasm)

29. Inosine hydrolase, EC 3.2.2.1, 3.2.2.2, 3.2.2.8
   H2O + Inosine → Hypoxanthine + D-Ribose  (cytoplasm)

30. purine-nucleoside phosphorylase (Inosine), EC 2.4.2.1, 2.4.2.15
   Inosine + Phosphate ⇌ Hypoxanthine + alpha-D-Ribose 1-phosphate  (cytoplasm)

31. purine-nucleoside phosphorylase (Adenosine), EC 2.4.2.1
   Adenosine + Phosphate ⇌ Adenine + alpha-D-Ribose 1-phosphate  (cytoplasm)

32. adenine phosphoribosyltransferase, EC 2.4.2.7, 2.4.2.8
   Adenine + 5-Phospho-alpha-D-ribose 1-diphosphate → AMP + Diphosphate  (cytoplasm)

33. purine-nucleoside phosphorylase (Guanosine), EC 2.4.2.1, 2.4.2.15
   Guanosine + Phosphate ⇌ Guanine + alpha-D-Ribose 1-phosphate  (cytoplasm)

34. guanine deaminase, EC 3.5.4.3
   Guanine + H+ + H2O → Ammonium + Xanthine  (cytoplasm)

35. purine-nucleoside phosphorylase (Xanthosine), EC 2.4.2.-, 2.4.2.1
   Phosphate + Xanthosine ⇌ alpha-D-Ribose 1-phosphate + Xanthine  (cytoplasm)

36. xanthine phosphoribosyltransferase, EC 2.4.2.22, 2.4.2.8
   5-Phospho-alpha-D-ribose 1-diphosphate + Xanthine → Diphosphate + Xanthosine 5'-phosphate  (cytoplasm)

37. 5'-nucleotidase (XMP), EC 3.1.3.5
   H2O + Xanthosine 5'-phosphate → Phosphate + Xanthosine  (cytoplasm)

38. guanine phosphoribosyltransferase, EC 2.4.2.22, 2.4.2.7, 2.4.2.8
   Guanine + 5-Phospho-alpha-D-ribose 1-diphosphate → GMP + Diphosphate  (cytoplasm)

39. guanylate kinase (GMP:ATP), EC 2.7.4.8
   ATP + GMP ⇌ ADP + GDP  (cytoplasm)

40. 5'-nucleotidase (GMP), EC 3.1.3.5
   GMP + H2O → Guanosine + Phosphate  (cytoplasm)

41. guanosine kinase, EC 2.7.1.73
   ATP + Guanosine → ADP + GMP + H+  (cytoplasm)

42. insosine kinase, EC 2.7.1.73
   ATP + Inosine → ADP + H+ + IMP  (cytoplasm)

43. uracil phosphoribosyltransferase, EC 2.4.2.9
   5-Phospho-alpha-D-ribose 1-diphosphate + Uracil → Diphosphate + UMP  (cytoplasm)

44. 5'-nucleotidase (UMP), EC 3.1.3.5
   H2O + UMP → Phosphate + Uridine  (cytoplasm)

45. uridine kinase (GTP:Uridine), EC 2.7.1.48
   GTP + Uridine → GDP + H+ + UMP  (cytoplasm)

46. UMP kinase, EC 2.7.4.14, 2.7.4.22, 2.7.4.4
   ATP + UMP ⇌ ADP + UDP  (cytoplasm)

47. uridylate kinase (dUMP), EC 2.7.4.13, 2.7.4.4, 2.7.4.9
   ATP + dUMP ⇌ ADP + dUDP  (cytoplasm)

48. nucleoside-diphosphate kinase (ATP:dUDP), EC 2.7.4.6
   ATP + dUDP ⇌ ADP + dUTP  (cytoplasm)

49. Nucleoside triphosphate pyrophosphorylase (dctp), EC 3.6.1.12, 3.6.1.65, 3.6.1.9
   dCTP + H2O → dCMP + H+ + Diphosphate  (cytoplasm)

50. 5'-nucleotidase (dCMP), EC 3.1.3.5, 3.1.3.89
   dCMP + H2O → Deoxycytidine + Phosphate  (cytoplasm)

51. deoxycytidine deaminase, EC 3.5.4.5
   Deoxycytidine + H+ + H2O → Deoxyuridine + Ammonium  (cytoplasm)

52. deoxyguanylate kinase (dGMP:ATP), EC 2.7.4.12, 2.7.4.13, 2.7.4.8
   ATP + dGMP ⇌ ADP + dGDP  (cytoplasm)

53. nucleoside-diphosphate kinase (ATP:dGDP), EC 2.7.4.6
   ATP + dGDP ⇌ ADP + dGTP  (cytoplasm)

54. Nucleoside triphosphate tripolyhydrolase, EC 3.1.5.1
   dGTP + H2O → Deoxyguanosine + Inorganic triphosphate  (cytoplasm)

55. GTP diphosphohydrolase, EC 3.6.1.5
   GTP + 2 H2O → GMP + 2 H+ + 2 Phosphate  (cytoplasm)

56. guanylate cyclase, EC 4.6.1.1, 4.6.1.2
   GTP → 3',5'-Cyclic GMP + Diphosphate  (cytoplasm)

57. 3',5'-cyclic-nucleotide phosphodiesterase, EC 3.1.4.17, 3.1.4.35
   3',5'-Cyclic GMP + H2O → GMP + H+  (cytoplasm)

58. nucleoside-diphosphate kinase (ATP:GDP), EC 2.7.4.6
   ATP + GDP ⇌ ADP + GTP  (cytoplasm)

59. nucleoside-diphosphate kinase (ATP:UDP), EC 2.7.4.6
   ATP + UDP ⇌ ADP + UTP  (cytoplasm)

60. Nucleoside triphosphate pyrophosphorylase (utp), EC 3.6.1.8, 3.6.1.9
   H2O + UTP → H+ + Diphosphate + UMP  (cytoplasm)

61. ribonucleoside-triphosphate reductase (UTP), EC 1.17.4.2
   Reduced thioredoxin + UTP → dUTP + H2O + Oxidized thioredoxin  (cytoplasm)

62. 5'-nucleotidase (CMP), EC 3.1.3.5, 3.1.3.91
   CMP + H2O → Cytidine + Phosphate  (cytoplasm)

63. cytidine deaminase, EC 3.5.4.5
   Cytidine + H+ + H2O → Ammonium + Uridine  (cytoplasm)

64. cytidine kinase (GTP), EC 2.7.1.213, 2.7.1.48
   Cytidine + GTP → CMP + GDP + H+  (cytoplasm)

65. 5'-nucleotidase (AMP), EC 3.1.3.5
   AMP + H2O → Adenosine + Phosphate  (cytoplasm)

66. Adenosine deaminase, EC 3.5.4.4
   Adenosine + H+ + H2O → Inosine + Ammonium  (cytoplasm)

67. adenosine kinase, EC 2.7.1.20, 2.7.1.74
   Adenosine + ATP → ADP + AMP + H+  (cytoplasm)

68. 5'-nucleotidase (dGMP), EC 3.1.3.5, 3.1.3.89
   dGMP + H2O → Deoxyguanosine + Phosphate  (cytoplasm)

69. Nucleoside triphosphate pyrophosphorylase (gtp), EC 3.6.1.-, 3.6.1.8, 3.6.1.9
   GTP + H2O → GMP + H+ + Diphosphate  (cytoplasm)

70. Nucleoside triphosphate tripolyhydrolase
   GTP + H2O → Guanosine + Inorganic triphosphate  (cytoplasm)

71. ribonucleoside-diphosphate reductase (ADP), EC 1.17.4.1
   ADP + Reduced thioredoxin → dADP + H2O + Oxidized thioredoxin  (cytoplasm)

72. deoxyadenylate kinase, EC 2.7.4.11, 2.7.4.13, 2.7.4.3
   ATP + dAMP ⇌ ADP + dADP  (cytoplasm)

73. nucleoside-diphosphate kinase (ATP:dADP), EC 2.7.4.6
   ATP + dADP ⇌ ADP + dATP  (cytoplasm)

74. Nucleoside triphosphate pyrophosphorylase (datp), EC 3.6.1.19, 3.6.1.9
   dATP + H2O → dAMP + H+ + Diphosphate  (cytoplasm)

75. 5'-nucleotidase (dAMP), EC 3.1.3.5, 3.1.3.89
   dAMP + H2O → Deoxyadenosine + Phosphate  (cytoplasm)

76. Deoxyadenosine deaminase, EC 3.5.4.4
   Deoxyadenosine + H+ + H2O → Deoxyinosine + Ammonium  (cytoplasm)

77. ribonucleoside-diphosphate reductase (GDP), EC 1.17.4.1
   GDP + Reduced thioredoxin → dGDP + H2O + Oxidized thioredoxin  (cytoplasm)

78. ribonucleoside-diphosphate reductase (UDP), EC 1.17.4.1
   Reduced thioredoxin + UDP → dUDP + H2O + Oxidized thioredoxin  (cytoplasm)